Transport in Lactobacillus delbrueckii subsp. bulgaricus ATCC 11842 = JCM 1002
Subsystem of Lactobacillus delbrueckii subsp. bulgaricus ATCC 11842 (Tjmoutinho/Lactobacillus), a genome-scale metabolic model of Lactobacillus delbrueckii subsp. bulgaricus ATCC 11842 = JCM 1002. It holds 90 reactions and 66 genes.
The model file names no subsystems; reactions are grouped by the subsystem or pathway that their identifiers have in BiGG, VMH, KEGG or MetaCyc, so a group may be only a fragment of its pathway.

reaction | equation | compartment | EC | gene rule | PMID
rxn05614_c: L-methionine R-oxide transport via ABC system | H2O [cytosol] + ATP [cytosol] + L-methionine R-oxide [extracellular] → ADP [cytosol] + Phosphate [cytosol] + H+ [cytosol] + L-methionine R-oxide [cytosol] | several | - | (390333_._7_._peg_._739 or 390333_._7_._peg_._90) and 390333_._7_._peg_._741 | -
rxn10344_c: Lead (Pb+2) ABC transporter | H2O [cytosol] + ATP [cytosol] + Pb [cytosol] → ADP [cytosol] + Phosphate [cytosol] + H+ [cytosol] + Pb [extracellular] | several | - | 390333_._7_._peg_._1100 or 390333_._7_._peg_._607 | -
rxn05582_c: glycine transport in/out via proton symport | Glycine [extracellular] + H+ [extracellular] ⇌ Glycine [cytosol] + H+ [cytosol] | several | 2.A.3.1.- | 390333_._7_._peg_._1604 | -
rxn05542_c: oligopeptide-transporting ATPase | H2O [cytosol] + ATP [cytosol] + L-alanylglycine [extracellular] → ADP [cytosol] + Phosphate [cytosol] + H+ [cytosol] + L-alanylglycine [cytosol] | several | 3.6.3.23, 3.A.1.5.- | (390333_._7_._peg_._1243 or 390333_._7_._peg_._254) or (390333_._7_._peg_._1241 or 390333_._7_._peg_._252) or (390333_._7_._peg_._1244 or 390333_._7_._peg_._253) or (390333_._7_._peg_._1239 or 390333_._7_._peg_._1240 or 390333_._7_._peg_._1270 or 390333_._7_._peg_._1271 or 390333_._7_._peg_._1272 or 390333_._7_._peg_._1483 or 390333_._7_._peg_._1518 or 390333_._7_._peg_._186 or 390333_._7_._peg_._243 or 390333_._7_._peg_._244 or 390333_._7_._peg_._245 or 390333_._7_._peg_._247 or 390333_._7_._peg_._248 or 390333_._7_._peg_._249 or 390333_._7_._peg_._250 or 390333_._7_._peg_._331 or 390333_._7_._peg_._388 or 390333_._7_._peg_._389 or 390333_._7_._peg_._640 or 390333_._7_._peg_._641 or 390333_._7_._peg_._731 or 390333_._7_._peg_._855 or 390333_._7_._peg_._856) | -
rxn05545_c: Dipeptide transport via ABC system (ala-thr) | H2O [cytosol] + ATP [cytosol] + ala-L-Thr-L [extracellular] → ADP [cytosol] + Phosphate [cytosol] + H+ [cytosol] + ala-L-Thr-L [cytosol] | several | 3.A.1.5.- | (390333_._7_._peg_._1243 or 390333_._7_._peg_._254) or (390333_._7_._peg_._1241 or 390333_._7_._peg_._252) or (390333_._7_._peg_._1244 or 390333_._7_._peg_._253) or (390333_._7_._peg_._1239 or 390333_._7_._peg_._1240 or 390333_._7_._peg_._1270 or 390333_._7_._peg_._1271 or 390333_._7_._peg_._1272 or 390333_._7_._peg_._1483 or 390333_._7_._peg_._1518 or 390333_._7_._peg_._186 or 390333_._7_._peg_._243 or 390333_._7_._peg_._244 or 390333_._7_._peg_._245 or 390333_._7_._peg_._247 or 390333_._7_._peg_._248 or 390333_._7_._peg_._249 or 390333_._7_._peg_._250 or 390333_._7_._peg_._331 or 390333_._7_._peg_._388 or 390333_._7_._peg_._389 or 390333_._7_._peg_._640 or 390333_._7_._peg_._641 or 390333_._7_._peg_._731 or 390333_._7_._peg_._855 or 390333_._7_._peg_._856) | -
rxn05541_c: Dipeptide transport via ABC system (ala-glu) | H2O [cytosol] + ATP [cytosol] + ala-L-glu-L [extracellular] → ADP [cytosol] + Phosphate [cytosol] + H+ [cytosol] + ala-L-glu-L [cytosol] | several | 3.A.1.5.- | (390333_._7_._peg_._1243 or 390333_._7_._peg_._254) or (390333_._7_._peg_._1241 or 390333_._7_._peg_._252) or (390333_._7_._peg_._1244 or 390333_._7_._peg_._253) or (390333_._7_._peg_._1239 or 390333_._7_._peg_._1240 or 390333_._7_._peg_._1270 or 390333_._7_._peg_._1271 or 390333_._7_._peg_._1272 or 390333_._7_._peg_._1483 or 390333_._7_._peg_._1518 or 390333_._7_._peg_._186 or 390333_._7_._peg_._243 or 390333_._7_._peg_._244 or 390333_._7_._peg_._245 or 390333_._7_._peg_._247 or 390333_._7_._peg_._248 or 390333_._7_._peg_._249 or 390333_._7_._peg_._250 or 390333_._7_._peg_._331 or 390333_._7_._peg_._388 or 390333_._7_._peg_._389 or 390333_._7_._peg_._640 or 390333_._7_._peg_._641 or 390333_._7_._peg_._731 or 390333_._7_._peg_._855 or 390333_._7_._peg_._856) | -
rxn05647_c: salicin transport via PEP:Pyr PTS | Phosphoenolpyruvate [cytosol] + Salicin [extracellular] ⇌ Pyruvate [cytosol] + Salicin-6P [cytosol] | several | - | 390333_._7_._peg_._526 | -
rxn05569_c: D-glucosamine transport via PEP:Pyr PTS | Phosphoenolpyruvate [cytosol] + GLUM [extracellular] ⇌ Pyruvate [cytosol] + D-Glucosamine phosphate [cytosol] | several | - | 390333_._7_._peg_._526 | -
rxn05560_c: D-fructose transport via PEP:Pyr PTS | Phosphoenolpyruvate [cytosol] + D-Fructose [extracellular] ⇌ Pyruvate [cytosol] + D-fructose-1-phosphate [cytosol] | several | - | 390333_._7_._peg_._1791 and 390333_._7_._peg_._1791 and 390333_._7_._peg_._1791 and 390333_._7_._peg_._526 | -
rxn05617_c: mannitol transport via PEP:Pyr PTS | Phosphoenolpyruvate [cytosol] + D-Mannitol [extracellular] ⇌ Pyruvate [cytosol] + D-mannitol-1-phosphate [cytosol] | several | - | 390333_._7_._peg_._526 | -
rxn05607_c: maltose transport via PEP:Pyr PTS | Phosphoenolpyruvate [cytosol] + Maltose [extracellular] ⇌ Pyruvate [cytosol] + maltose-6-phosphate [cytosol] | several | - | 390333_._7_._peg_._526 | -
rxn05655_c: sucrose transport via PEP:Pyr PTS | Phosphoenolpyruvate [cytosol] + Sucrose [extracellular] ⇌ Pyruvate [cytosol] + 6-Phosphosucrose [cytosol] | several | - | 390333_._7_._peg_._526 | -
rxn05567_c: Galactitol transport via PEP:Pyr PTS | Phosphoenolpyruvate [cytosol] + Dulcose [extracellular] ⇌ Pyruvate [cytosol] + Galactitol 1-phosphate [cytosol] | several | - | 390333_._7_._peg_._526 | -
rxn05485_c: N-Acetyl-D-glucosamine transport via PEP:Pyr PTS | Phosphoenolpyruvate [cytosol] + N-Acetyl-D-glucosamine [extracellular] ⇌ Pyruvate [cytosol] + N-Acetyl-D-glucosamine 6-phosphate [cytosol] | several | - | 390333_._7_._peg_._526 | -
rxn05501_c: arbutin transport via PEP:Pyr PTS | Phosphoenolpyruvate [cytosol] + Ursin [extracellular] ⇌ Pyruvate [cytosol] + Arbutin-6P [cytosol] | several | - | 390333_._7_._peg_._526 | -
rxn10184_c: D-sorbitol transport via PEP:Pyr PTS | Phosphoenolpyruvate [cytosol] + Sorbitol [extracellular] ⇌ Pyruvate [cytosol] + Sorbitol 6-phosphate [cytosol] | several | - | 390333_._7_._peg_._526 | -
rxn05610_c: D-mannose transport via PEP:Pyr PTS | Phosphoenolpyruvate [cytosol] + D-Mannose [extracellular] ⇌ Pyruvate [cytosol] + D-mannose-6-phosphate [cytosol] | several | - | 390333_._7_._peg_._1607 or (390333_._7_._peg_._1608 and 390333_._7_._peg_._1609 and 390333_._7_._peg_._1609 and 390333_._7_._peg_._526) | -
rxn05226_c: D-glucose transport via PEP:Pyr PTS | D-Glucose [extracellular] + Phosphoenolpyruvate [cytosol] ⇌ Pyruvate [cytosol] + D-glucose-6-phosphate [cytosol] | several | - | 390333_._7_._peg_._526 | -
rxn02005_c: trehalose transport via PEP:Pyr PTS | Phosphoenolpyruvate [cytosol] + TRHL [extracellular] ⇌ Pyruvate [cytosol] + Trehalose 6-phosphate [cytosol] | several | - | 390333_._7_._peg_._526 | -
rxn05518_c: cellobiose transport via PEP:Pyr PTS | Phosphoenolpyruvate [cytosol] + CELB [extracellular] ⇌ Pyruvate [cytosol] + cellobiose 6-phoshate [cytosol] | several | - | 390333_._7_._peg_._1871 or 390333_._7_._peg_._492 | -
rxn05516_c: Cadmium-translocating P-type ATPase | H2O [cytosol] + ATP [cytosol] + Cd2+ [cytosol] → ADP [cytosol] + Phosphate [cytosol] + H+ [cytosol] + Cd2+ [extracellular] | several | 3.6.3.3, 3.6.3.46, 3.A.3.-.- | 390333_._7_._peg_._1100 or 390333_._7_._peg_._607 | -
rxn05319_c: H2Ot5 | H2O [cytosol] → H2O [extracellular] | several | - | - | -
rxn05539_c: oligopeptide-transporting ATPase | H2O [cytosol] + ATP [cytosol] + Cys-Gly [extracellular] → ADP [cytosol] + Phosphate [cytosol] + H+ [cytosol] + Cys-Gly [cytosol] | several | 3.6.3.23, 3.A.1.5.- | (390333_._7_._peg_._1243 or 390333_._7_._peg_._254) or (390333_._7_._peg_._1241 or 390333_._7_._peg_._252) or (390333_._7_._peg_._1244 or 390333_._7_._peg_._253) or (390333_._7_._peg_._1239 or 390333_._7_._peg_._1240 or 390333_._7_._peg_._1270 or 390333_._7_._peg_._1271 or 390333_._7_._peg_._1272 or 390333_._7_._peg_._1483 or 390333_._7_._peg_._1518 or 390333_._7_._peg_._186 or 390333_._7_._peg_._243 or 390333_._7_._peg_._244 or 390333_._7_._peg_._245 or 390333_._7_._peg_._247 or 390333_._7_._peg_._248 or 390333_._7_._peg_._249 or 390333_._7_._peg_._250 or 390333_._7_._peg_._331 or 390333_._7_._peg_._388 or 390333_._7_._peg_._389 or 390333_._7_._peg_._640 or 390333_._7_._peg_._641 or 390333_._7_._peg_._731 or 390333_._7_._peg_._855 or 390333_._7_._peg_._856) | -
rxn05466_c: Ammonia transport via diffusion | NH3 [extracellular] ⇌ NH3 [cytosol] | several | - | 390333_._7_._peg_._1491 | -
rxn10131_c: arginine/ornithine antiporter | L-Arginine [extracellular] + Ornithine [cytosol] ⇌ L-Arginine [cytosol] + Ornithine [extracellular] | several | - | 390333_._7_._peg_._1639 or 390333_._7_._peg_._1641 or 390333_._7_._peg_._877 | -
rxn05535_c: oligopeptide-transporting ATPase | H2O [cytosol] + ATP [cytosol] + Gly-Met [extracellular] → ADP [cytosol] + Phosphate [cytosol] + H+ [cytosol] + Gly-Met [cytosol] | several | 3.6.3.23, 3.A.1.5.- | (390333_._7_._peg_._1243 or 390333_._7_._peg_._254) or (390333_._7_._peg_._1241 or 390333_._7_._peg_._252) or (390333_._7_._peg_._1244 or 390333_._7_._peg_._253) or (390333_._7_._peg_._1239 or 390333_._7_._peg_._1240 or 390333_._7_._peg_._1270 or 390333_._7_._peg_._1271 or 390333_._7_._peg_._1272 or 390333_._7_._peg_._1483 or 390333_._7_._peg_._1518 or 390333_._7_._peg_._186 or 390333_._7_._peg_._243 or 390333_._7_._peg_._244 or 390333_._7_._peg_._245 or 390333_._7_._peg_._247 or 390333_._7_._peg_._248 or 390333_._7_._peg_._249 or 390333_._7_._peg_._250 or 390333_._7_._peg_._331 or 390333_._7_._peg_._388 or 390333_._7_._peg_._389 or 390333_._7_._peg_._640 or 390333_._7_._peg_._641 or 390333_._7_._peg_._731 or 390333_._7_._peg_._855 or 390333_._7_._peg_._856) | -
rxn05145_c: phosphate-transporting ATPase | H2O [cytosol] + ATP [cytosol] + Phosphate [extracellular] ⇌ ADP [cytosol] + 2 Phosphate [cytosol] + H+ [cytosol] | several | 3.6.3.27, 3.A.1.7.-, 7.3.2.1 | 390333_._7_._peg_._862 and 390333_._7_._peg_._863 and 390333_._7_._peg_._864 and 390333_._7_._peg_._865 | -
rxn05219_c: nonpolar-amino-acid-transporting ATPase | H2O [cytosol] + ATP [cytosol] + L-Methionine [extracellular] → ADP [cytosol] + Phosphate [cytosol] + L-Methionine [cytosol] + H+ [cytosol] | several | 3.6.3.22 | (390333_._7_._peg_._739 or 390333_._7_._peg_._90) and 390333_._7_._peg_._741 | -
rxn05150_c: zinc transport via ABC system | H2O [cytosol] + ATP [cytosol] + Zn2+ [extracellular] → ADP [cytosol] + Phosphate [cytosol] + Zn2+ [cytosol] + H+ [cytosol] | several | 3.A.1.15.-, 7.2.2.s | 390333_._7_._peg_._1789 | -
rxn05533_c: oligopeptide-transporting ATPase | H2O [cytosol] + ATP [cytosol] + ala-L-asp-L [extracellular] → ADP [cytosol] + Phosphate [cytosol] + H+ [cytosol] + ala-L-asp-L [cytosol] | several | 3.6.3.23, 3.A.1.5.- | (390333_._7_._peg_._1243 or 390333_._7_._peg_._254) or (390333_._7_._peg_._1241 or 390333_._7_._peg_._252) or (390333_._7_._peg_._1244 or 390333_._7_._peg_._253) or (390333_._7_._peg_._1239 or 390333_._7_._peg_._1240 or 390333_._7_._peg_._1270 or 390333_._7_._peg_._1271 or 390333_._7_._peg_._1272 or 390333_._7_._peg_._1483 or 390333_._7_._peg_._1518 or 390333_._7_._peg_._186 or 390333_._7_._peg_._243 or 390333_._7_._peg_._244 or 390333_._7_._peg_._245 or 390333_._7_._peg_._247 or 390333_._7_._peg_._248 or 390333_._7_._peg_._249 or 390333_._7_._peg_._250 or 390333_._7_._peg_._331 or 390333_._7_._peg_._388 or 390333_._7_._peg_._389 or 390333_._7_._peg_._640 or 390333_._7_._peg_._641 or 390333_._7_._peg_._731 or 390333_._7_._peg_._855 or 390333_._7_._peg_._856) | -
rxn12850_c: Gly-Phe ABC transporters | H2O [cytosol] + ATP [cytosol] + Gly-Phe [extracellular] → ADP [cytosol] + Phosphate [cytosol] + H+ [cytosol] + Gly-Phe [cytosol] | several | 3.A.1.5.- | (390333_._7_._peg_._1243 or 390333_._7_._peg_._254) or (390333_._7_._peg_._1241 or 390333_._7_._peg_._252) or (390333_._7_._peg_._1244 or 390333_._7_._peg_._253) or (390333_._7_._peg_._1239 or 390333_._7_._peg_._1240 or 390333_._7_._peg_._1270 or 390333_._7_._peg_._1271 or 390333_._7_._peg_._1272 or 390333_._7_._peg_._1483 or 390333_._7_._peg_._1518 or 390333_._7_._peg_._186 or 390333_._7_._peg_._243 or 390333_._7_._peg_._244 or 390333_._7_._peg_._245 or 390333_._7_._peg_._247 or 390333_._7_._peg_._248 or 390333_._7_._peg_._249 or 390333_._7_._peg_._250 or 390333_._7_._peg_._331 or 390333_._7_._peg_._388 or 390333_._7_._peg_._389 or 390333_._7_._peg_._640 or 390333_._7_._peg_._641 or 390333_._7_._peg_._731 or 390333_._7_._peg_._855 or 390333_._7_._peg_._856) | -
rxn05649_c: D-serine transport via proton symport | H+ [extracellular] + D-Serine [extracellular] ⇌ H+ [cytosol] + D-Serine [cytosol] | several | 2.A.3.1.- | 390333_._7_._peg_._1604 | -
rxn05307_c: SERt2 | L-Serine [extracellular] + H+ [extracellular] ⇌ L-Serine [cytosol] + H+ [cytosol] | several | 2.A.42.-.- | 390333_._7_._peg_._1604 | -
rxn05183_c: D-methionine transport via ABC system | H2O [cytosol] + ATP [cytosol] + D-Methionine [extracellular] → ADP [cytosol] + Phosphate [cytosol] + H+ [cytosol] + D-Methionine [cytosol] | several | 7.4.2.j | (390333_._7_._peg_._739 or 390333_._7_._peg_._90) and 390333_._7_._peg_._741 | -
rxn05193_c: Butyro-betaine ABC transport | H2O [cytosol] + ATP [cytosol] + Butyro-betaine [extracellular] → ADP [cytosol] + Phosphate [cytosol] + H+ [cytosol] + Butyro-betaine [cytosol] | several | - | 390333_._7_._peg_._1053 and 390333_._7_._peg_._1053 and 390333_._7_._peg_._1054 | -
rxn12848_c: Gly-Cys ABC transporters | H2O [cytosol] + ATP [cytosol] + Gly-Cys [extracellular] → ADP [cytosol] + Phosphate [cytosol] + H+ [cytosol] + Gly-Cys [cytosol] | several | 3.A.1.5.- | (390333_._7_._peg_._1243 or 390333_._7_._peg_._254) or (390333_._7_._peg_._1241 or 390333_._7_._peg_._252) or (390333_._7_._peg_._1244 or 390333_._7_._peg_._253) or (390333_._7_._peg_._1239 or 390333_._7_._peg_._1240 or 390333_._7_._peg_._1270 or 390333_._7_._peg_._1271 or 390333_._7_._peg_._1272 or 390333_._7_._peg_._1483 or 390333_._7_._peg_._1518 or 390333_._7_._peg_._186 or 390333_._7_._peg_._243 or 390333_._7_._peg_._244 or 390333_._7_._peg_._245 or 390333_._7_._peg_._247 or 390333_._7_._peg_._248 or 390333_._7_._peg_._249 or 390333_._7_._peg_._250 or 390333_._7_._peg_._331 or 390333_._7_._peg_._388 or 390333_._7_._peg_._389 or 390333_._7_._peg_._640 or 390333_._7_._peg_._641 or 390333_._7_._peg_._731 or 390333_._7_._peg_._855 or 390333_._7_._peg_._856) | -
rxn05202_c: Xanthine ion-coupled transport | H+ [extracellular] + XAN [extracellular] ⇌ H+ [cytosol] + XAN [cytosol] | several | 2.A.40.-.- | 390333_._7_._peg_._264 | -
rxn05547_c: oligopeptide-transporting ATPase | H2O [cytosol] + ATP [cytosol] + Gly-Gln [extracellular] → ADP [cytosol] + Phosphate [cytosol] + H+ [cytosol] + Gly-Gln [cytosol] | several | 3.6.3.23, 3.A.1.5.- | (390333_._7_._peg_._1243 or 390333_._7_._peg_._254) or (390333_._7_._peg_._1241 or 390333_._7_._peg_._252) or (390333_._7_._peg_._1244 or 390333_._7_._peg_._253) or (390333_._7_._peg_._1239 or 390333_._7_._peg_._1240 or 390333_._7_._peg_._1270 or 390333_._7_._peg_._1271 or 390333_._7_._peg_._1272 or 390333_._7_._peg_._1483 or 390333_._7_._peg_._1518 or 390333_._7_._peg_._186 or 390333_._7_._peg_._243 or 390333_._7_._peg_._244 or 390333_._7_._peg_._245 or 390333_._7_._peg_._247 or 390333_._7_._peg_._248 or 390333_._7_._peg_._249 or 390333_._7_._peg_._250 or 390333_._7_._peg_._331 or 390333_._7_._peg_._388 or 390333_._7_._peg_._389 or 390333_._7_._peg_._640 or 390333_._7_._peg_._641 or 390333_._7_._peg_._731 or 390333_._7_._peg_._855 or 390333_._7_._peg_._856) | -
rxn05645_c: riboflavin transport in via proton symport | H+ [extracellular] + Riboflavin [extracellular] ⇌ H+ [cytosol] + Riboflavin [cytosol] | several | - | 390333_._7_._peg_._786 | -
rxn05494_c: D-alanine transport via proton symport | H+ [extracellular] + D-Alanine [extracellular] ⇌ H+ [cytosol] + D-Alanine [cytosol] | several | 2.A.3.1.- | 390333_._7_._peg_._1604 or 390333_._7_._peg_._1604 | -
rxn05181_c: Glycine betaine transport via ABC system | H2O [cytosol] + ATP [cytosol] + BET [extracellular] → ADP [cytosol] + Phosphate [cytosol] + H+ [cytosol] + BET [cytosol] | several | 3.A.1.12.- | (390333_._7_._peg_._1053 and 390333_._7_._peg_._1053 and 390333_._7_._peg_._1054) or 390333_._7_._peg_._1054 | -
rxn12851_c: Gly-Try ABC transporters | H2O [cytosol] + ATP [cytosol] + Gly-Tyr [extracellular] → ADP [cytosol] + Phosphate [cytosol] + H+ [cytosol] + Gly-Tyr [cytosol] | several | 3.A.1.5.- | (390333_._7_._peg_._1243 or 390333_._7_._peg_._254) or (390333_._7_._peg_._1241 or 390333_._7_._peg_._252) or (390333_._7_._peg_._1244 or 390333_._7_._peg_._253) or (390333_._7_._peg_._1239 or 390333_._7_._peg_._1240 or 390333_._7_._peg_._1270 or 390333_._7_._peg_._1271 or 390333_._7_._peg_._1272 or 390333_._7_._peg_._1483 or 390333_._7_._peg_._1518 or 390333_._7_._peg_._186 or 390333_._7_._peg_._243 or 390333_._7_._peg_._244 or 390333_._7_._peg_._245 or 390333_._7_._peg_._247 or 390333_._7_._peg_._248 or 390333_._7_._peg_._249 or 390333_._7_._peg_._250 or 390333_._7_._peg_._331 or 390333_._7_._peg_._388 or 390333_._7_._peg_._389 or 390333_._7_._peg_._640 or 390333_._7_._peg_._641 or 390333_._7_._peg_._731 or 390333_._7_._peg_._855 or 390333_._7_._peg_._856) | -
rxn05195_c: ATP phosphohydrolase (ferric-ion-transporting) | H2O [cytosol] + ATP [cytosol] + fe3 [extracellular] → ADP [cytosol] + Phosphate [cytosol] + H+ [cytosol] + fe3 [cytosol] | several | 3.6.3.30, 7.2.2.e | - | -
rxn05209_c: Proton sodium antiport | H+ [cytosol] + Na+ [extracellular] ⇌ H+ [extracellular] + Na+ [cytosol] | several | - | 390333_._7_._peg_._1889 or (390333_._7_._peg_._1614 and 390333_._7_._peg_._1889) | -
rxn10474_c: cobalt transport in/out via permease (no H+) | Co2+ [cytosol] ⇌ Co2+ [extracellular] | several | - | 390333_._7_._peg_._1661 | -
rxn05504_c: arsenobetaine transport in via ABC system | H2O [cytosol] + ATP [cytosol] + ARSENOBETAINE [extracellular] → ADP [cytosol] + Phosphate [cytosol] + H+ [cytosol] + ARSENOBETAINE [cytosol] | several | - | 390333_._7_._peg_._1053 and 390333_._7_._peg_._1053 and 390333_._7_._peg_._1054 | -
rxn05613_c: L-methionine S-oxide transport via ABC system | H2O [cytosol] + ATP [cytosol] + L-Methionine S-oxide [extracellular] → ADP [cytosol] + Phosphate [cytosol] + H+ [cytosol] + L-Methionine S-oxide [cytosol] | several | - | (390333_._7_._peg_._739 or 390333_._7_._peg_._90) and 390333_._7_._peg_._741 | -
rxn10343_c: Mercury (Hg+2) ABC transporter | H2O [cytosol] + ATP [cytosol] + Hg2+ [cytosol] → ADP [cytosol] + Phosphate [cytosol] + H+ [cytosol] + Hg2+ [extracellular] | several | - | 390333_._7_._peg_._1100 or 390333_._7_._peg_._607 | -
rxn05544_c: oligopeptide-transporting ATPase | H2O [cytosol] + ATP [cytosol] + Ala-Leu [extracellular] → ADP [cytosol] + Phosphate [cytosol] + H+ [cytosol] + Ala-Leu [cytosol] | several | 3.6.3.23, 3.A.1.5.- | (390333_._7_._peg_._1243 or 390333_._7_._peg_._254) or (390333_._7_._peg_._1241 or 390333_._7_._peg_._252) or (390333_._7_._peg_._1244 or 390333_._7_._peg_._253) or (390333_._7_._peg_._1239 or 390333_._7_._peg_._1240 or 390333_._7_._peg_._1270 or 390333_._7_._peg_._1271 or 390333_._7_._peg_._1272 or 390333_._7_._peg_._1483 or 390333_._7_._peg_._1518 or 390333_._7_._peg_._186 or 390333_._7_._peg_._243 or 390333_._7_._peg_._244 or 390333_._7_._peg_._245 or 390333_._7_._peg_._247 or 390333_._7_._peg_._248 or 390333_._7_._peg_._249 or 390333_._7_._peg_._250 or 390333_._7_._peg_._331 or 390333_._7_._peg_._388 or 390333_._7_._peg_._389 or 390333_._7_._peg_._640 or 390333_._7_._peg_._641 or 390333_._7_._peg_._731 or 390333_._7_._peg_._855 or 390333_._7_._peg_._856) | -
rxn05537_c: oligopeptide-transporting ATPase | H2O [cytosol] + ATP [cytosol] + gly-asp-L [extracellular] → ADP [cytosol] + Phosphate [cytosol] + H+ [cytosol] + gly-asp-L [cytosol] | several | 3.6.3.23 | (390333_._7_._peg_._1243 or 390333_._7_._peg_._254) or (390333_._7_._peg_._1241 or 390333_._7_._peg_._252) or (390333_._7_._peg_._1244 or 390333_._7_._peg_._253) or (390333_._7_._peg_._1239 or 390333_._7_._peg_._1240 or 390333_._7_._peg_._1270 or 390333_._7_._peg_._1271 or 390333_._7_._peg_._1272 or 390333_._7_._peg_._1483 or 390333_._7_._peg_._1518 or 390333_._7_._peg_._186 or 390333_._7_._peg_._243 or 390333_._7_._peg_._244 or 390333_._7_._peg_._245 or 390333_._7_._peg_._247 or 390333_._7_._peg_._248 or 390333_._7_._peg_._249 or 390333_._7_._peg_._250 or 390333_._7_._peg_._331 or 390333_._7_._peg_._388 or 390333_._7_._peg_._389 or 390333_._7_._peg_._640 or 390333_._7_._peg_._641 or 390333_._7_._peg_._731 or 390333_._7_._peg_._855 or 390333_._7_._peg_._856) | -
rxn05201_c: Hypoxanthine ion-coupled transport | H+ [extracellular] + HYXN [extracellular] ⇌ H+ [cytosol] + HYXN [cytosol] | several | - | 390333_._7_._peg_._1926 | -
rxn05192_c: Crotono-betaine ABC transport | H2O [cytosol] + ATP [cytosol] + crotonobetaine [extracellular] → ADP [cytosol] + Phosphate [cytosol] + H+ [cytosol] + crotonobetaine [cytosol] | several | - | 390333_._7_._peg_._1053 and 390333_._7_._peg_._1053 and 390333_._7_._peg_._1054 | -
rxn05538_c: Dipeptide transport via ABC system (gly-pro-L) | H2O [cytosol] + ATP [cytosol] + gly-pro-L [extracellular] → ADP [cytosol] + Phosphate [cytosol] + H+ [cytosol] + gly-pro-L [cytosol] | several | 3.A.1.5.- | (390333_._7_._peg_._1243 or 390333_._7_._peg_._254) or (390333_._7_._peg_._1241 or 390333_._7_._peg_._252) or (390333_._7_._peg_._1244 or 390333_._7_._peg_._253) or (390333_._7_._peg_._1239 or 390333_._7_._peg_._1240 or 390333_._7_._peg_._1270 or 390333_._7_._peg_._1271 or 390333_._7_._peg_._1272 or 390333_._7_._peg_._1483 or 390333_._7_._peg_._1518 or 390333_._7_._peg_._186 or 390333_._7_._peg_._243 or 390333_._7_._peg_._244 or 390333_._7_._peg_._245 or 390333_._7_._peg_._247 or 390333_._7_._peg_._248 or 390333_._7_._peg_._249 or 390333_._7_._peg_._250 or 390333_._7_._peg_._331 or 390333_._7_._peg_._388 or 390333_._7_._peg_._389 or 390333_._7_._peg_._640 or 390333_._7_._peg_._641 or 390333_._7_._peg_._731 or 390333_._7_._peg_._855 or 390333_._7_._peg_._856) | -
rxn12849_c: Gly-Leu ABC transporters | H2O [cytosol] + ATP [cytosol] + Gly-Leu [extracellular] → ADP [cytosol] + Phosphate [cytosol] + H+ [cytosol] + Gly-Leu [cytosol] | several | 3.A.1.5.- | (390333_._7_._peg_._1243 or 390333_._7_._peg_._254) or (390333_._7_._peg_._1241 or 390333_._7_._peg_._252) or (390333_._7_._peg_._1244 or 390333_._7_._peg_._253) or (390333_._7_._peg_._1239 or 390333_._7_._peg_._1240 or 390333_._7_._peg_._1270 or 390333_._7_._peg_._1271 or 390333_._7_._peg_._1272 or 390333_._7_._peg_._1483 or 390333_._7_._peg_._1518 or 390333_._7_._peg_._186 or 390333_._7_._peg_._243 or 390333_._7_._peg_._244 or 390333_._7_._peg_._245 or 390333_._7_._peg_._247 or 390333_._7_._peg_._248 or 390333_._7_._peg_._249 or 390333_._7_._peg_._250 or 390333_._7_._peg_._331 or 390333_._7_._peg_._388 or 390333_._7_._peg_._389 or 390333_._7_._peg_._640 or 390333_._7_._peg_._641 or 390333_._7_._peg_._731 or 390333_._7_._peg_._855 or 390333_._7_._peg_._856) | -
rxn05223_c: Biotin ABC transporter | H2O [cytosol] + ATP [cytosol] + BIOT [extracellular] → ADP [cytosol] + Phosphate [cytosol] + H+ [cytosol] + BIOT [cytosol] | several | - | 390333_._7_._peg_._71 | -
rxn05468_c: O2 transport via diffusion | O2 [extracellular] ⇌ O2 [cytosol] | several | - | - | -
rxn05534_c: Dipeptide transport via ABC system (gly-glu) | H2O [cytosol] + ATP [cytosol] + gly-glu-L [extracellular] → ADP [cytosol] + Phosphate [cytosol] + H+ [cytosol] + gly-glu-L [cytosol] | several | - | (390333_._7_._peg_._1243 or 390333_._7_._peg_._254) or (390333_._7_._peg_._1241 or 390333_._7_._peg_._252) or (390333_._7_._peg_._1244 or 390333_._7_._peg_._253) or (390333_._7_._peg_._1239 or 390333_._7_._peg_._1240 or 390333_._7_._peg_._1270 or 390333_._7_._peg_._1271 or 390333_._7_._peg_._1272 or 390333_._7_._peg_._1483 or 390333_._7_._peg_._1518 or 390333_._7_._peg_._186 or 390333_._7_._peg_._243 or 390333_._7_._peg_._244 or 390333_._7_._peg_._245 or 390333_._7_._peg_._247 or 390333_._7_._peg_._248 or 390333_._7_._peg_._249 or 390333_._7_._peg_._250 or 390333_._7_._peg_._331 or 390333_._7_._peg_._388 or 390333_._7_._peg_._389 or 390333_._7_._peg_._640 or 390333_._7_._peg_._641 or 390333_._7_._peg_._731 or 390333_._7_._peg_._855 or 390333_._7_._peg_._856) | -
rxn05540_c: oligopeptide-transporting ATPase | H2O [cytosol] + ATP [cytosol] + Ala-Gln [extracellular] → ADP [cytosol] + Phosphate [cytosol] + H+ [cytosol] + Ala-Gln [cytosol] | several | 3.6.3.23, 3.A.1.5.- | (390333_._7_._peg_._1243 or 390333_._7_._peg_._254) or (390333_._7_._peg_._1241 or 390333_._7_._peg_._252) or (390333_._7_._peg_._1244 or 390333_._7_._peg_._253) or (390333_._7_._peg_._1239 or 390333_._7_._peg_._1240 or 390333_._7_._peg_._1270 or 390333_._7_._peg_._1271 or 390333_._7_._peg_._1272 or 390333_._7_._peg_._1483 or 390333_._7_._peg_._1518 or 390333_._7_._peg_._186 or 390333_._7_._peg_._243 or 390333_._7_._peg_._244 or 390333_._7_._peg_._245 or 390333_._7_._peg_._247 or 390333_._7_._peg_._248 or 390333_._7_._peg_._249 or 390333_._7_._peg_._250 or 390333_._7_._peg_._331 or 390333_._7_._peg_._388 or 390333_._7_._peg_._389 or 390333_._7_._peg_._640 or 390333_._7_._peg_._641 or 390333_._7_._peg_._731 or 390333_._7_._peg_._855 or 390333_._7_._peg_._856) | -
rxn05197_c: Uracil permease | H+ [extracellular] + Uracil [extracellular] ⇌ H+ [cytosol] + Uracil [cytosol] | several | 2.A.40.-.- | 390333_._7_._peg_._494 | -
rxn05155_c: ATP phosphohydrolase (polar-amino-acid-importing) | H2O [cytosol] + ATP [cytosol] + L-Glutamine [extracellular] → ADP [cytosol] + Phosphate [cytosol] + L-Glutamine [cytosol] + H+ [cytosol] | several | 3.6.3.21, 7.4.2.1 | 390333_._7_._peg_._1925 or 390333_._7_._peg_._467 | -
rxn05536_c: Dipeptide transport via ABC system (met-ala) | H2O [cytosol] + ATP [cytosol] + met-L-ala-L [extracellular] → ADP [cytosol] + Phosphate [cytosol] + H+ [cytosol] + met-L-ala-L [cytosol] | several | 3.A.1.5.- | (390333_._7_._peg_._1243 or 390333_._7_._peg_._254) or (390333_._7_._peg_._1241 or 390333_._7_._peg_._252) or (390333_._7_._peg_._1244 or 390333_._7_._peg_._253) or (390333_._7_._peg_._1239 or 390333_._7_._peg_._1240 or 390333_._7_._peg_._1270 or 390333_._7_._peg_._1271 or 390333_._7_._peg_._1272 or 390333_._7_._peg_._1483 or 390333_._7_._peg_._1518 or 390333_._7_._peg_._186 or 390333_._7_._peg_._243 or 390333_._7_._peg_._244 or 390333_._7_._peg_._245 or 390333_._7_._peg_._247 or 390333_._7_._peg_._248 or 390333_._7_._peg_._249 or 390333_._7_._peg_._250 or 390333_._7_._peg_._331 or 390333_._7_._peg_._388 or 390333_._7_._peg_._389 or 390333_._7_._peg_._640 or 390333_._7_._peg_._641 or 390333_._7_._peg_._731 or 390333_._7_._peg_._855 or 390333_._7_._peg_._856) | -
rxn05546_c: Dipeptide transport via ABC system (gly-asn) | H2O [cytosol] + ATP [cytosol] + gly-asn-L [extracellular] → ADP [cytosol] + Phosphate [cytosol] + H+ [cytosol] + gly-asn-L [cytosol] | several | 3.A.1.5.- | (390333_._7_._peg_._1243 or 390333_._7_._peg_._254) or (390333_._7_._peg_._1241 or 390333_._7_._peg_._252) or (390333_._7_._peg_._1244 or 390333_._7_._peg_._253) or (390333_._7_._peg_._1239 or 390333_._7_._peg_._1240 or 390333_._7_._peg_._1270 or 390333_._7_._peg_._1271 or 390333_._7_._peg_._1272 or 390333_._7_._peg_._1483 or 390333_._7_._peg_._1518 or 390333_._7_._peg_._186 or 390333_._7_._peg_._243 or 390333_._7_._peg_._244 or 390333_._7_._peg_._245 or 390333_._7_._peg_._247 or 390333_._7_._peg_._248 or 390333_._7_._peg_._249 or 390333_._7_._peg_._250 or 390333_._7_._peg_._331 or 390333_._7_._peg_._388 or 390333_._7_._peg_._389 or 390333_._7_._peg_._640 or 390333_._7_._peg_._641 or 390333_._7_._peg_._731 or 390333_._7_._peg_._855 or 390333_._7_._peg_._856) | -
rxn05206_c: Potassium uptake | K+ [extracellular] ⇌ K+ [cytosol] | several | 1.A.1.-.- | 390333_._7_._peg_._1432 | -
rxn05543_c: oligopeptide-transporting ATPase | H2O [cytosol] + ATP [cytosol] + Ala-His [extracellular] → ADP [cytosol] + Phosphate [cytosol] + H+ [cytosol] + Ala-His [cytosol] | several | 3.6.3.23, 3.A.1.5.- | (390333_._7_._peg_._1243 or 390333_._7_._peg_._254) or (390333_._7_._peg_._1241 or 390333_._7_._peg_._252) or (390333_._7_._peg_._1244 or 390333_._7_._peg_._253) or (390333_._7_._peg_._1239 or 390333_._7_._peg_._1240 or 390333_._7_._peg_._1270 or 390333_._7_._peg_._1271 or 390333_._7_._peg_._1272 or 390333_._7_._peg_._1483 or 390333_._7_._peg_._1518 or 390333_._7_._peg_._186 or 390333_._7_._peg_._243 or 390333_._7_._peg_._244 or 390333_._7_._peg_._245 or 390333_._7_._peg_._247 or 390333_._7_._peg_._248 or 390333_._7_._peg_._249 or 390333_._7_._peg_._250 or 390333_._7_._peg_._331 or 390333_._7_._peg_._388 or 390333_._7_._peg_._389 or 390333_._7_._peg_._640 or 390333_._7_._peg_._641 or 390333_._7_._peg_._731 or 390333_._7_._peg_._855 or 390333_._7_._peg_._856) | -
rxn05177_c: thiamine transport via ABC system | H2O [cytosol] + ATP [cytosol] + Thiamin [extracellular] → ADP [cytosol] + Phosphate [cytosol] + H+ [cytosol] + Thiamin [cytosol] | several | 7.6.2.p | 390333_._7_._peg_._130 and 390333_._7_._peg_._131 | -
rxn05467_c: CO2 transporter via diffusion | CO2 [extracellular] ⇌ CO2 [cytosol] | several | - | - | -
rxn05204_c: Guanosine ion-coupled transport | H+ [extracellular] + Guanosine [extracellular] → H+ [cytosol] + Guanosine [cytosol] | several | - | - | -
rxn05148_c: Heme transport via ABC system | H2O [cytosol] + ATP [cytosol] + Heme [extracellular] → ADP [cytosol] + Phosphate [cytosol] + Heme [cytosol] + H+ [cytosol] | several | - | - | -
rxn05179_c: nonpolar-amino-acid-transporting ATPase | H2O [cytosol] + ATP [cytosol] + L-Isoleucine [extracellular] → ADP [cytosol] + Phosphate [cytosol] + H+ [cytosol] + L-Isoleucine [cytosol] | several | 3.6.3.22 | - | -
rxn05663_c: L-tryptophan transport in via proton symport | L-Tryptophan [extracellular] + H+ [extracellular] → L-Tryptophan [cytosol] + H+ [cytosol] | several | 2.A.3.1.- | - | -
rxn10161_c: Octadecanoate transport via proton symport | H+ [extracellular] + ocdca [extracellular] → H+ [cytosol] + ocdca [cytosol] | several | - | - | -
rxn05618_c: manganese transport in via proton symport | Mn2+ [extracellular] + H+ [extracellular] → Mn2+ [cytosol] + H+ [cytosol] | several | 2.A.55.-.- | - | -
rxn05163_c: putrescine transport via ABC system | H2O [cytosol] + ATP [cytosol] + Putrescine [extracellular] → ADP [cytosol] + Phosphate [cytosol] + H+ [cytosol] + Putrescine [cytosol] | several | 3.6.3.31 | - | -
rxn05168_c: nonpolar-amino-acid-transporting ATPase | H2O [cytosol] + ATP [cytosol] + L-Valine [extracellular] → ADP [cytosol] + Phosphate [cytosol] + H+ [cytosol] + L-Valine [cytosol] | several | 3.6.3.22 | - | -
rxn05255_c: folate transport via proton simport | H+ [extracellular] + Folate [extracellular] → H+ [cytosol] + Folate [cytosol] | several | - | - | -
rxn10832_c: CoA transporter | CoA [extracellular] → CoA [cytosol] | several | - | - | -
rxn05651_c: sulfate transport in via proton symport | Sulfate [extracellular] + H+ [extracellular] → Sulfate [cytosol] + H+ [cytosol] | several | 2.A.53.-.- | - | -
rxn12664_c: Menaquinone transport | Menaquinone 7 [extracellular] → Menaquinone 7 [cytosol] | several | - | - | -
rxn10473_c: chlorideion transport out via diffusion | Cl- [extracellular] → Cl- [cytosol] | several | - | - | -
rxn05175_c: spermidine transport via ABC system | H2O [cytosol] + ATP [cytosol] + Spermidine [extracellular] → ADP [cytosol] + Phosphate [cytosol] + H+ [cytosol] + Spermidine [cytosol] | several | 3.6.3.31 | - | -
rxn10124_c: NADH dehydrogenase (demethylmenaquinone-8 & 2.8 protons) | NAD [cytosol] + 2.8 H+ [extracellular] + 2-Demethylmenaquinol 8 [cytosol] → NADH [cytosol] + 3.8 H+ [cytosol] + 2-Demethylmenaquinone 8 [cytosol] | several | 1.6.5.3 | - | -
rxn05514_c: calcium transport in/out via proton antiporter | Ca2+ [extracellular] + H+ [cytosol] → Ca2+ [cytosol] + H+ [extracellular] | several | 2.A.19.-.- | - | -
rxn10145_c: M-diaminopimelic acid ABC transport | H2O [cytosol] + ATP [cytosol] + meso-2,6-Diaminopimelate [extracellular] → ADP [cytosol] + Phosphate [cytosol] + H+ [cytosol] + meso-2,6-Diaminopimelate [cytosol] | several | 7.4.2.- | - | -
rxn05151_c: ATP phosphohydrolase (polar-amino-acid-importing) | H2O [cytosol] + ATP [cytosol] + L-Lysine [extracellular] → ADP [cytosol] + Phosphate [cytosol] + L-Lysine [cytosol] + H+ [cytosol] | several | 3.6.3.21 | - | -
rxn05154_c: ATP phosphohydrolase (polar-amino-acid-importing) | H2O [cytosol] + ATP [cytosol] + L-Arginine [extracellular] → ADP [cytosol] + Phosphate [cytosol] + L-Arginine [cytosol] + H+ [cytosol] | several | 3.6.3.21, 3.A.1.3.- | - | -
rxn13360_c: NADP transporter | NADP [extracellular] → NADP [cytosol] | several | - | - | -
rxn10481_c: Copper transport via ABC system | H2O [cytosol] + ATP [cytosol] + Cu2+ [extracellular] → ADP [cytosol] + Phosphate [cytosol] + Cu2+ [cytosol] + H+ [cytosol] | several | - | 390333_._7_._peg_._1100 or 390333_._7_._peg_._607 | -
rxn05528_c: Copper-transporting ATPase | H2O [cytosol] + ATP [cytosol] + Cu2+ [cytosol] → ADP [cytosol] + Phosphate [cytosol] + Cu2+ [extracellular] + H+ [cytosol] | several | 3.6.3.-, 3.6.3.4, 3.A.3.-.- | 390333_._7_._peg_._1100 or 390333_._7_._peg_._607 | -
rxn10571_c: Mg2+-importing ATPase | H2O [cytosol] + ATP [cytosol] + Mg [extracellular] → ADP [cytosol] + Phosphate [cytosol] + H+ [cytosol] + Mg [cytosol] | several | 3.6.3.2, 7.2.2.m | - | -
rxn05616_c: magnesium transport in/out via permease (no H+) | Mg [cytosol] ⇌ Mg [extracellular] | several | 1.A.35.-.- | 390333_._7_._peg_._1661 | -

Genes: 390333_._7_._peg_._739, 390333_._7_._peg_._90, 390333_._7_._peg_._741, 390333_._7_._peg_._1100, 390333_._7_._peg_._607, 390333_._7_._peg_._1604, 390333_._7_._peg_._1243, 390333_._7_._peg_._254, 390333_._7_._peg_._1241, 390333_._7_._peg_._252, 390333_._7_._peg_._1244, 390333_._7_._peg_._253, 390333_._7_._peg_._1239, 390333_._7_._peg_._1240, 390333_._7_._peg_._1270, 390333_._7_._peg_._1271, 390333_._7_._peg_._1272, 390333_._7_._peg_._1483, 390333_._7_._peg_._1518, 390333_._7_._peg_._186, 390333_._7_._peg_._243, 390333_._7_._peg_._244, 390333_._7_._peg_._245, 390333_._7_._peg_._247, 390333_._7_._peg_._248, 390333_._7_._peg_._249, 390333_._7_._peg_._250, 390333_._7_._peg_._331, 390333_._7_._peg_._388, 390333_._7_._peg_._389, 390333_._7_._peg_._640, 390333_._7_._peg_._641, 390333_._7_._peg_._731, 390333_._7_._peg_._855, 390333_._7_._peg_._856, 390333_._7_._peg_._526, 390333_._7_._peg_._1791, 390333_._7_._peg_._1491, 390333_._7_._peg_._1639, 390333_._7_._peg_._1641, 390333_._7_._peg_._877, 390333_._7_._peg_._862, 390333_._7_._peg_._863, 390333_._7_._peg_._864, 390333_._7_._peg_._865, 390333_._7_._peg_._1789, 390333_._7_._peg_._1053, 390333_._7_._peg_._1054, 390333_._7_._peg_._264, 390333_._7_._peg_._786, 390333_._7_._peg_._1607, 390333_._7_._peg_._1608, 390333_._7_._peg_._1609, 390333_._7_._peg_._1889, 390333_._7_._peg_._1614, 390333_._7_._peg_._1661, 390333_._7_._peg_._1926, 390333_._7_._peg_._71, 390333_._7_._peg_._494, 390333_._7_._peg_._1925, 390333_._7_._peg_._467, 390333_._7_._peg_._1432, 390333_._7_._peg_._130, 390333_._7_._peg_._131, 390333_._7_._peg_._1871, 390333_._7_._peg_._492